One subsystem of EMBL GEMs Clostridium botulinum BKT015925, a genome-scale metabolic model of Clostridium botulinum BKT015925: 30 reactions and 15 genes.
The model file names no subsystems; reactions are grouped by the subsystem or pathway that their identifiers have in BiGG, VMH, KEGG or MetaCyc, so a group may be only a fragment of its pathway.

reaction | equation | compartment | EC | gene rule | PMID
Acetoacetate transport via proton symport | Acetoacetate [extracellular space] + H+ [extracellular space] <=> Acetoacetate [cytosol] + H+ [cytosol] | several | - | - | -
Acetaldehyde reversible transport | Acetaldehyde [extracellular space] <=> Acetaldehyde [cytosol] | several | - | none (spontaneous) | -
L alanine reversible transport via proton symport | L-Alanine [extracellular space] + H+ [extracellular space] <=> L-Alanine [cytosol] + H+ [cytosol] | several | - | WP_013726628.1 | -
Alanine-Sodium symporter | L-Alanine [extracellular space] + Sodium [extracellular space] => L-Alanine [cytosol] + Sodium [cytosol] | several | - | WP_013725954.1 | -
Benzoate transport (diffusion) | Benzoate [extracellular space] <=> Benzoate [cytosol] | several | - | none (spontaneous) | -
Lysine/Cadaverine antiporter | 1,5-Diaminopentane [cytosol] + H+ [extracellular space] + L-Lysine [extracellular space] => H+ [cytosol] + L-Lysine [cytosol] + 1,5-Diaminopentane [extracellular space] | several | - | - | -
Choline transport via proton symport | Choline [extracellular space] + H+ [extracellular space] <=> Choline [cytosol] + H+ [cytosol] | several | - | - | -
CO2 transporter via diffusion | CO2 [extracellular space] <=> CO2 [cytosol] | several | - | none (spontaneous) | -
Deoxyadenosine transport in via proton symport | Deoxyadenosine [extracellular space] + H+ [extracellular space] => Deoxyadenosine [cytosol] + H+ [cytosol] | several | - | WP_013724886.1 | -
Deoxycytidine transport in via proton symport | Deoxycytidine [extracellular space] + H+ [extracellular space] => Deoxycytidine [cytosol] + H+ [cytosol] | several | - | WP_013724886.1 | -
D lactate transport via proton symport | H+ [extracellular space] + D-Lactate [extracellular space] <=> H+ [cytosol] + D-Lactate [cytosol] | several | - | WP_013725008.1 | -
Deoxyribose transport via ABC system | ATP [cytosol] + H2O [cytosol] + Deoxyribose [extracellular space] => ADP [cytosol] + H+ [cytosol] + Phosphate [cytosol] + Deoxyribose [cytosol] | several | - | - | -
Deoxyuridine transport in via proton symport | Deoxyuridine [extracellular space] + H+ [extracellular space] => Deoxyuridine [cytosol] + H+ [cytosol] | several | - | WP_013724886.1 | -
Ethanolamine transport via diffusion  extracellular | Ethanolamine [extracellular space] <=> Ethanolamine [cytosol] | several | - | - | -
Glycolate transport via proton symport, reversible | Glycolate [extracellular space] + H+ [extracellular space] <=> Glycolate [cytosol] + H+ [cytosol] | several | - | - | -
Guanine reversible transport via proton symport | Guanine [extracellular space] + H+ [extracellular space] => Guanine [cytosol] + H+ [cytosol] | several | - | WP_013726572.1 | -
H2O transport via diffusion | H2O [extracellular space] <=> H2O [cytosol] | several | - | none (spontaneous) | -
H2St | Hydrogen sulfide [extracellular space] <=> Hydrogen sulfide [cytosol] | several | - | none (spontaneous) | -
Hypoxanthine reversible transport via proton symport | H+ [extracellular space] + Hypoxanthine [extracellular space] => H+ [cytosol] + Hypoxanthine [cytosol] | several | - | WP_013726572.1 | -
Potassium reversible transport  via proton symport | H+ [extracellular space] + Potassium [extracellular space] => H+ [cytosol] + Potassium [cytosol] | several | - | WP_013725168.1 or WP_029169750.1 or (WP_013725167.1 and WP_013725168.1) | -
L lysine reversible transport via proton symport | H+ [extracellular space] + L-Lysine [extracellular space] => H+ [cytosol] + L-Lysine [cytosol] | several | - | WP_013725848.1 | -
Sodium proton antiporter  HNA is 11 | Sodium [cytosol] + H+ [extracellular space] => H+ [cytosol] + Sodium [extracellular space] | several | - | WP_013724616.1 or WP_013725988.1 or WP_013726163.1 | -
Sodium proton antiporter (H:NA is 1.5) | 2 Sodium [cytosol] + 3 H+ [extracellular space] => 3 H+ [cytosol] + 2 Sodium [extracellular space] | several | - | WP_013726198.1 | -
Ammonia reversible transport | Ammonium [extracellular space] <=> Ammonium [cytosol] | several | - | none (spontaneous) | -
NMN transport via NMN glycohydrolase | H2O [cytosol] + NMN [extracellular space] => H+ [cytosol] + Nicotinamide [cytosol] + Alpha-D-Ribose 5-phosphate [cytosol] | several | 3.2.2.14 | - | -
O2 transport  diffusion | O2 [extracellular space] <=> O2 [cytosol] | several | - | none (spontaneous) | -
L proline reversible transport via proton symport | H+ [extracellular space] + L-Proline [extracellular space] <=> H+ [cytosol] + L-Proline [cytosol] | several | - | WP_013726239.1 | -
Spermidine transport out via proton antiport | Spermidine [cytosol] + H+ [extracellular space] => H+ [cytosol] + Spermidine [extracellular space] | several | - | - | -
Uracil transport via facilated diffusion | Uracil [extracellular space] <=> Uracil [cytosol] | several | - | WP_013726125.1 | -
Uridine transport in via proton symport | H+ [extracellular space] + Uridine [extracellular space] => H+ [cytosol] + Uridine [cytosol] | several | - | WP_013724886.1 | -

Subsystem: Transport, extracellular